Membrane Lipid Metabolism in an organism or community that the file does not name
Subsystem of iRHx_blood_KO_pdh.smbl (St659/SodalisFBAEvolution), a genome-scale metabolic model of an organism or community that the file does not name. It holds 21 reactions.
The model file names no subsystems; reactions are grouped by the subsystem or pathway that their identifiers have in BiGG, VMH, KEGG or MetaCyc, so a group may be only a fragment of its pathway.

1. Acetyl-CoA carboxylase (ACCOAC), EC 6.4.1.2
   Acetyl-CoA + ATP C10H12N5O13P3 + Bicarbonate <=> ADP C10H12N5O10P2 + H+ + Malonyl CoA C24H33N7O19P3S + Phosphate  (cytosol)

2. Malonyl-CoA-ACP transacylase (MCOATA), EC 2.3.1.-, 2.3.1.0, 2.3.1.39
   Acyl carrier protein + Malonyl CoA C24H33N7O19P3S <=> CoA + Malonyl-[acyl-carrier protein]  (cytosol)

3. Fatty acid biosynthesis (n-C12:0) (C120SN)
   Acetoacetyl-ACP + 14 H+ + 4 Malonyl-[acyl-carrier protein] + 10 NADPH => 4 Acyl carrier protein + 4 CO2 + Dodecanoyl-ACP (n-C12:0ACP) + 5 H2O + 10 NADP+  (cytosol)

4. Acetyl-CoA ACP transacylase (ACOATA), EC 2.3.1.-, 2.3.1.179, 2.3.1.180
   Acyl carrier protein + Acetyl-CoA <=> Acetyl-ACP + CoA  (cytosol)

5. Beta-ketoacyl-ACP synthase (KAS14), EC 2.3.1.-, 2.3.1.179, 2.3.1.180
   Acetyl-ACP + H+ + Malonyl-[acyl-carrier protein] => Acyl carrier protein + Acetoacetyl-ACP + CO2  (cytosol)

6. Fatty acid biosynthesis (n-C14:0) (C140SN)
   Acetoacetyl-ACP + 17 H+ + 5 Malonyl-[acyl-carrier protein] + 12 NADPH => 5 Acyl carrier protein + 5 CO2 + 6 H2O + Myristoyl-ACP (n-C14:0ACP) + 12 NADP+  (cytosol)

7. Phosphatidic acid synthase (Ecoli) (PASYN_EC)
   Glycerol 3-phosphate + 0.14 Cis-hexadec-9-enoyl-[acyl-carrier protein] (n-C16:1) + 0.04 Myristoyl-ACP (n-C14:0ACP) + Cis-octadec-11-enoyl-[acyl-carrier protein] (n-C18:1) + 0.72 Palmitoyl-ACP (n-C16:0ACP) + 0.1 Cis-tetradec-7-enoyl-[acyl-carrier protein] (n-C14:1) => 2 Acyl carrier protein + 0.02 Phosphatidate (E.coli)  (cytosol)

8. CDP-Diacylglycerol synthetase (Ecoli) (DASYN_EC)
   CTP C9H12N3O14P3 + H+ + 0.02 Phosphatidate (E.coli) <=> 0.02 CDPdiacylglycerol (E coli) + Diphosphate  (cytosol)

9. Phosphatidylglycerol synthase (Ecoli) (PGSA_EC)
   0.02 CDPdiacylglycerol (E coli) + Glycerol 3-phosphate <=> CMP C9H12N3O8P + H+ + 0.02 Phosphatidylglycerophosphate (Ecoli)  (cytosol)

10. Phosphatidylserine syntase (Ecoli) (PSSA_EC)
   0.02 CDPdiacylglycerol (E coli) + L-Serine <=> CMP C9H12N3O8P + H+ + 0.02 Phosphatidylserine (Ecoli)  (cytosol)

11. Phosphatidylserine decarboxylase (Ecoli) (PSD_EC), EC 4.1.1.65
   H+ + 0.02 Phosphatidylserine (Ecoli) => CO2 + 0.02 Phosphatidylethanolamine (ecoli)  (cytosol)

12. Phosphatidylglycerol phosphate phosphatase (Ecoli) (PGPP_EC), EC 3.1.3.27
   H2O + 0.02 Phosphatidylglycerophosphate (Ecoli) <=> 0.02 Phosphatidylglycerol (Ecoli) + Phosphate  (cytosol)

13. Cardiolipin Synthase (E.coli) (CLPNS_EC)
   0.04 Phosphatidylglycerol (Ecoli) <=> 0.02 Cardiolipin (Ecoli) + Glycerol  (cytosol)

14. Fatty acid biosynthesis (n-C14:1) (C141SN)
   Acetoacetyl-ACP + 16 H+ + 5 Malonyl-[acyl-carrier protein] + 11 NADPH => 5 Acyl carrier protein + 5 CO2 + 6 H2O + 11 NADP+ + Cis-tetradec-7-enoyl-[acyl-carrier protein] (n-C14:1)  (cytosol)

15. Fatty acid biosynthesis (n-C16:0) (C160SN)
   Acetoacetyl-ACP + 20 H+ + 6 Malonyl-[acyl-carrier protein] + 14 NADPH => 6 Acyl carrier protein + 6 CO2 + 7 H2O + 14 NADP+ + Palmitoyl-ACP (n-C16:0ACP)  (cytosol)

16. Fatty acid biosynthesis (n-C16:1) (C161SN)
   Acetoacetyl-ACP + 19 H+ + 6 Malonyl-[acyl-carrier protein] + 13 NADPH => 6 Acyl carrier protein + 6 CO2 + 7 H2O + Cis-hexadec-9-enoyl-[acyl-carrier protein] (n-C16:1) + 13 NADP+  (cytosol)

17. Fatty acid biosynthesis (n-C18:1) (C181SN)
   Acetoacetyl-ACP + 22 H+ + 7 Malonyl-[acyl-carrier protein] + 15 NADPH => 7 Acyl carrier protein + 7 CO2 + 8 H2O + 15 NADP+ + Cis-octadec-11-enoyl-[acyl-carrier protein] (n-C18:1)  (cytosol)

18. 3-hydroxy-myristoyl-ACP synthesis (KAS16)
   Dodecanoyl-ACP (n-C12:0ACP) + 2 H+ + Malonyl-[acyl-carrier protein] + NADPH => (R)-3-Hydroxytetradecanoyl-[acyl-carrier protein] + Acyl carrier protein + CO2 + NADP+  (cytosol)

19. Beta-ketoacyl-ACP synthase (2) (KAS15), EC 2.3.1.180
   Acetyl-CoA + H+ + Malonyl-[acyl-carrier protein] => Acetoacetyl-ACP + CO2 + CoA  (cytosol)

20. Malonyl-ACP decarboxylase (MACPD), EC 2.3.1, 4.1.1.87
   H+ + Malonyl-[acyl-carrier protein] => Acetyl-ACP + CO2  (cytosol)

21. CDP-Diacylglycerol pyrophostatase (Ecoli) (CDAPPA_EC)
   0.02 cdpdag1 + H2O => CMP C9H12N3O8P + 2 H+ + 0.02 Phosphatidate (E.coli)  (cytosol)